ROS detoxification in Homo sapiens
Subsystem of blankName (saracardoso/Metabolic_Models), a genome-scale metabolic model of Homo sapiens. It holds 10 reactions and 4 genes.

reaction | equation | compartment | EC | gene rule | PMID
MAR03960 | 2 H+ + 2 O2- -> H2O2 + O2 | cytosol | 1.15.1.1 | SOD3 or SOD2 or SOD1 | 17603022, 6240978, 7876265
MAR03980 | 2 H2O2 -> 2 H2O + O2 | cytosol | 1.11.1.6 | CAT | 12054464, 1657986
MAR03982 | 2 H2O2 -> 2 H2O + O2 | mitochondria | 1.11.1.6 | CAT | 12054464, 1657986
MAR04767 | bilirubin + bilirubin-bisglucuronoside -> 2 bilirubin-monoglucuronoside | endoplasmic reticulum | 2.4.1.95 | - | -
MAR06608 | hydroxide -> hydroxyl radical | cytosol | - | - | - Closed in the default model.
MAR08409 | 2 H+ + 2 O2- -> H2O2 + O2 | extracellular | 1.15.1.1 | SOD3 | -
MAR08410 | 2 H+ + 2 O2- -> H2O2 + O2 | mitochondria | 1.15.1.1 | SOD2 | -
MAR08413 | 2 H+ + 2 O2- -> H2O2 + O2 | nucleus | 1.15.1.1 | SOD1 | -
MAR08415 | 2 H+ + 2 O2- -> H2O2 + O2 | peroxisome | 1.15.1.1 | SOD1 | -
Catalase | 2 H2O2 -> 2 H2O + O2 | endoplasmic reticulum | - | - | -

Genes: SOD3, SOD2, SOD1, CAT